Nucleotide sugar metabolism in Lactobacillus paracasei subsp paracasei Lpp74
Subsystem of AGORA2 Lactobacillus paracasei subsp paracasei Lpp74, a genome-scale metabolic model of Lactobacillus paracasei subsp paracasei Lpp74, version 2.01. It holds 3 reactions and 6 genes.
Reactions are grouped by the subsystem they have in other AGORA2 strains.

1. CDP-3,6-dideoxy-D-glucose 2-epimerase (DDOGE)
   CDP-3,6-dideoxy-D-glucose ⇌ CDP-3,6-dideoxy-D-mannose  (cytoplasm)
   Genes: LPP74_RS12845 or WP_003607473.1

2. ATP:D-ribose-5-phosphate 1-phosphotransferase (R5PPT)
   ATP + alpha-D-Ribose 5-phosphate ⇌ ADP + H+ + D-Ribose 1,5-bisphosphate  (cytoplasm)
   Genes: LPP74_RS10365 or WP_003569954.1

3. DTDPglucose 4, 6-Dehydratase (TDPGDH), EC 4.2.1.46
   dTDP-glucose(2-) → dTDP-4-dehydro-6-deoxy-alpha-D-glucose(2-) + H2O  (cytoplasm)
   Genes: LPP74_RS06125 or WP_003607232.1

Genes: LPP74_RS12845, WP_003607473.1, LPP74_RS10365, WP_003569954.1, LPP74_RS06125, WP_003607232.1